One subsystem of AGORA2 Escherichia coli EC1847, a genome-scale metabolic model of Escherichia coli EC1847, version 2.01: 8 reactions and 18 genes.

1. Aminobutyraldehyde Dehydrogenase, EC 1.2.1.-, 1.2.1.19, 1.2.1.3
   4-Aminobutanal + H2O + NAD+ -> 4-Aminobutanoate + 2 H+ + NADH  (cytosol)
   Genes: (WP_000115947.1 or WP_000048659.1 or WP_001075666.1 or WP_001301920.1 or WP_000153502.1) or BE12_RS16320 or (WP_000799956.1 or BE12_RS05325) or BE12_RS16425

2. 4-Aminobutyraldehyde:nad[c]+ oxidoreductase, EC 1.2.1.3
   4-Aminobutanal + H2O + NADP+ <-> 4-Aminobutanoate + 2 H+ + NADPH  (cytosol)
   Genes: WP_000115947.1 or WP_001075666.1 or WP_000048659.1 or WP_001301920.1 or WP_000153502.1

3. Aspartate 1-Decarboxylase, EC 4.1.1.11, 4.1.1.15
   L-aspartate + H+ -> beta-alanine + CO2  (cytosol)
   Genes: 1005542.3.112.peg

4. beta-Alanyl-N(pai)-methyl-L-histidine hydrolase
   Anserine + H2O <-> 3-Methylhistidine + beta-alanine  (cytosol)
   Genes: WP_000444585.1

5. N-(D-1-carboxyethyl)-beta-alanine:NAD+ oxidoreductase(beta-alanine-forming)
   beta-Alanopine + H2O + NAD+ <-> beta-alanine + H+ + NADH + Pyruvate  (cytosol)
   Genes: WP_000624372.1 or BE12_RS24885

6. N-Acetyl-beta-alanine amidohydrolase
   H2O + N-Acetyl-beta-alanine <-> Acetate + beta-alanine  (cytosol)
   Genes: WP_000271153.1 or BE12_RS21765 or WP_001301829.1

7. beta-Alanyl-CoA cmmonia-lyase
   beta-Alanyl-CoA <-> H+ + Ammonium + acryloyl-CoA(4-)  (cytosol)
   Genes: WP_001230094.1 or BE12_RS02370

8. Beta-Aminopropion Aldehyde:NAD+ Oxidoreductase
   beta-Aminopropion aldehyde + H2O + NAD+ -> beta-alanine + 2 H+ + NADH  (cytosol)
   Genes: (WP_001301920.1 or WP_000153502.1 or WP_000115947.1 or WP_001075666.1 or WP_000048659.1) or BE12_RS16425

Subsystem: Beta-alanine metabolism